ammonia assimilation cycle II in Oribacterium sp. P6A1
Subsystem of Oribacterium_sp._P6A1_[OrispP6A1_FD]-draft (thh32/MiMiC2), a genome-scale metabolic model of Oribacterium sp. P6A1. It holds 3 reactions and 1 gene.

reaction | equation | compartment | EC | gene rule | PMID
L-Glutamate:ammonia ligase (ADP-forming) | NH3 + ATP + L-Glutamate → Phosphate + H+ + ADP + L-Glutamine | cytosol | 6.3.1.2 | scaffold00015_54134_52980 | -
glutamine synthetase, putative | NH3 + ATP + Undecaprenyl-diphospho-N-acetylmuramoyl-(N-acetylglucosamine)-L-alanyl-D-glutamyl-L-lysyl-D-alanyl-D-alanine → Phosphate + H+ + ADP + Undecaprenyl-diphospho-N-acetylmuramoyl-(N-acetylglucosamine)-L-alanyl-D-glutaminyl-L-lysyl-D-alanyl-D-alanine | cytosol | 6.3.1.2 | scaffold00015_54134_52980 | -
glutamine synthetase, putative | NH3 + ATP + Undecaprenyl-diphospho-N-acetylmuramoyl--N-acetylglucosamine-L-ala-D-glu-meso-2-6-diaminopimeloyl-D-ala-D-ala → Phosphate + H+ + ADP + Undecaprenyl-diphospho-N-acetylmuramoyl-(N-acetylglucosamine)-L-alanyl-D-glutaminyl-meso-2,6-diaminopimeloyl-D-alanyl-D-alanine | cytosol | 6.3.1.2 | scaffold00015_54134_52980 | -